Cardiolipin Biosynthesis CL(14:1(9Z)/16:1(11Z)/18:0/18:1(9Z)) (SMP0010273, PW011131)

Organism: Saccharomyces cerevisiae
Category: Metabolite Pathway / Metabolic

Summary
The biosynthesis of cardiolipin (CL) begins in the endoplasmic reticulum. Glycerone phosphate interacts with an NADPH resulting in the release of NADP and glycerol 3-phosphate. Glycerol 3-phosphate reacts with glycerol-3-phosphate O-acyltransferase resulting in the release of 1-acyl-sn-glycerol 3-phosphate (lysophosphatidic acid or LysoPA). The resulting compound reacts with an acyl-CoA via lysophosphatidate acyltransferase, resulting in the release of a phosphatidic acid (PA or 1,2-diacyl-sn-glycerol 3-phosphate). Phosphatidic acid is transported to the mitochondrial outer membrane. Once in, it gets transported into the mitochondrial inner membrane. The phosphatidic acid reacts with cytidine triphosphate through a phosphatidate cytidyltransferase resulting in the release of a CDP-diacylglycerol (CDP-DG). The resulting compound reacts with a glycerol 3-phosphate through a CDP-diacylglycerol-glycerol-3-phosphate 3-phosphatidyltransferase resulting in the release of cytidine monophosphate and phosphatidylglycerophosphate (PGP). PGP reacts with phosphatidylglycerophosphatase GEP4 resulting in the release of phosphatidylglycerol (PG). PG reacts with a CDP-DG through a cardiolipin synthase resulting in the release of CL and cytidine monophosphate. Cardiolipin remodelling begins with the removal of an acyl chain to form 1-monolysocardiolipin (1-MLCL) via the lipase Cld1p. This is followed by the enzyme Taz1p transferring an acyl chain from a phospholipid (e.g. phosphatidylcholine) to reform cardiolipin.

Steps
1. Hydrogen Ion + Glycerone phosphate + NADPH => NADP + Glycerol 3-phosphate
2. (2E)-Hexadecenoyl-CoA + Glycerol 3-phosphate => Coenzyme A + 1-palmitoylglycerol 3-phosphate; catalyst: Glycerol-3-phosphate O-acyltransferase (GPT2, SCT1)
3. Palmityl-CoA + 1-palmitoylglycerol 3-phosphate => Coenzyme A + PA(14:1(9Z)/16:1(11Z)); catalyst: oleoyl-CoA: lysophosphatidate acyltransferase (LOA1, ALE1, TGL4, SLC1, TGL5)
4. Transport: PA(14:1(9Z)/16:1(11Z)) [Mitochondrial Outer Membrane] => PA(14:1(9Z)/16:1(11Z)) [Inner Membrane]; transporter: Ups1/Mdm35p heterodimer (UPS1, MDM35)
5. Transport: PA(14:1(9Z)/16:1(11Z)) [Endoplasmic Reticulum] => PA(14:1(9Z)/16:1(11Z)) [Mitochondrial Outer Membrane]; transporter: ERMES COMPLEX (MMM1, MDM12, MDM10, MDM34)
6. Cytidine triphosphate + Hydrogen Ion + PA(14:1(9Z)/16:1(11Z)) => Pyrophosphate + CDP-DG(14:1(9Z)/16:1(11Z)); catalyst: Phosphatidate cytidylyltransferase (CDS1, TAM41); EC 2.7.7.41
7. CDP-DG(14:1(9Z)/16:1(11Z)) + Glycerol 3-phosphate => Cytidine monophosphate + Hydrogen Ion + PGP(14:1(9Z)/16:1(11Z)); catalyst: CDP-diacylglycerol--glycerol-3-phosphate 3-phosphatidyltransferase (PGS1); EC 2.7.8.5
8. Water + PGP(14:1(9Z)/16:1(11Z)) => PG(14:1(9Z)/16:1(11Z)) + Phosphate; catalyst: Phosphatidylglycerophosphatase GEP4, mitochondrial (GEP4); EC 3.1.3.27
9. PG(14:1(9Z)/16:1(11Z)) + CDP-DG(18:0/18:1(9Z)) => Cytidine monophosphate + Hydrogen Ion + CL(14:1(9Z)/16:1(11Z)/18:0/18:1(9Z)); catalyst: Cardiolipin synthase (CMP-forming) (CRD1); EC 2.7.8.41
10. CL(14:1(9Z)/16:1(11Z)/18:0/18:1(9Z)) => CL(14:1(9Z)/16:1(11Z)/18:0/18:1(9Z)) (the change is not specified)
11. CL(14:1(9Z)/16:1(11Z)/18:0/18:1(9Z)) => 1-MLCL(0:0/16:0/16:0/16:0); catalyst: lipase Cldp1 (CENPK1137D_3078)
12. 1-MLCL(0:0/16:0/16:0/16:0) => 2-MLCL(16:0/16:0/16:0/0:0)
13. 2-MLCL(16:0/16:0/16:0/0:0) => 2-MLCL(16:0/16:0/16:0/0:0) (the change is not specified)
14. 2-MLCL(16:0/16:0/16:0/0:0) => CL(14:1(9Z)/16:1(11Z)/18:0/18:1(9Z)); catalyst: transacylase Taz1p (CENPK1137D_1833)

Proteins
Glycerol-3-phosphate O-acyltransferase 2 (GPT2, P36148); Glycerol-3-phosphate O-acyltransferase 1 (SCT1, P32784); acyl-CoA:lyso-phospholipid acyltransferase (ALE1, Q08548); Probable 1-acyl-sn-glycerol-3-phosphate acyltransferase (SLC1, P33333); Lipase 4 (TGL4, P36165); Lysophosphatidic acid:oleoyl-CoA acyltransferase 1 (LOA1, Q06508); Lipase 5 (TGL5, Q12043); CDP-diacylglycerol--glycerol-3-phosphate 3-phosphatidyltransferase (PGS1, P25578); Phosphatidate cytidylyltransferase, mitochondrial (TAM41, P53230); Phosphatidylglycerophosphatase GEP4, mitochondrial (GEP4, P38812); Protein UPS1, mitochondrial (UPS1, Q05776); Mitochondrial distribution and morphology protein 34 (MDM34, P53083); Phosphatidate cytidylyltransferase (CDS1, P38221); Mitochondrial distribution and morphology protein 35 (MDM35, O60200); Maintenance of mitochondrial morphology protein 1 (MMM1, P41800); Mitochondrial distribution and morphology protein 10 (MDM10, P18409); Mitochondrial distribution and morphology protein 12 (MDM12, Q92328); Cardiolipin synthase (CMP-forming) (CRD1, Q07560); lipase Cldp1 (CENPK1137D_3078, N1P9W4); transacylase Taz1p (CENPK1137D_1833, N1NWI7)

Metabolites
(2E)-Hexadecenoyl-CoA; 1-MLCL(0:0/16:0/16:0/16:0); 1-palmitoylglycerol 3-phosphate; 2-MLCL(16:0/16:0/16:0/0:0); CDP-DG(14:1(9Z)/16:1(11Z)); CDP-DG(18:0/18:1(9Z)); CL(14:1(9Z)/16:1(11Z)/18:0/18:1(9Z)); Coenzyme A; Cytidine monophosphate; Cytidine triphosphate; Glycerol 3-phosphate; Glycerone phosphate; Hydrogen Ion; NADP; NADPH; PA(14:1(9Z)/16:1(11Z)); PG(14:1(9Z)/16:1(11Z)); PGP(14:1(9Z)/16:1(11Z)); Palmityl-CoA; Phosphate; Pyrophosphate; Water

References
PMID 8196651, PMID 7961476, PMID 15210723, PMID 7476212, PMID 8789261, PMID 9169874, PMID 11544256, PMID 8196765, PMID 24374639, PMID 7608137, PMID 1332308, PMID 8972579, PMID 8203164